triacylsucrose biosynthesis (Solanum) in an organism or community that the file does not name
Subsystem of metaCycRxns (SysBioChalmers/RAVEN), a genome-scale metabolic model of an organism or community that the file does not name. It holds 7 reactions.

1. sucrose 3-lauroyl-4-isovaleroyl-3'-isobutyryltransferase (RXN18C3-49)
   3-dodecanoyl-4-(3-methylbutanoyl)sucrose + Isobutyryl-CoA => CoA + 3-dodecanoyl-3'-isobutanoyl-4-(3-methylbutanoyl)sucrose
   Evidence: PMID 25862303

2. sucrose 3-lauroyl-4-isovaleroyl-3'-(2-methyl)butyryltransferase (RXN18C3-48)
   2-Methylbutyryl-CoA + 3-dodecanoyl-4-(3-methylbutanoyl)sucrose => CoA + 3-dodecanoyl-3',4-di(3-methylbutanoyl)sucrose
   Evidence: PMID 25862303

3. sucrose 3-lauroyl-4-isovaleroyl-3'-acetyltransferase (RXN18C3-47)
   Acetyl-CoA + 3-dodecanoyl-4-(3-methylbutanoyl)sucrose => CoA + 3'-acetyl-3-dodecanoyl-4-(3-methylbutanoyl)sucrose
   Evidence: PMID 25862303

4. sucrose-3-decanoyl-4-isovalroyl-3'isovaleryoyltranferase (RXN18C3-39)
   3-decanoyl-4-(3-methylbutanoyl)sucrose + Isovaleryl-CoA => CoA + 3-decanoyl-3',4-di(3-methylbutanoyl)sucrose
   Evidence: PMID 26715757

5. sucrose-3-isobutanoyl-4-isovaleryl-3-isovaleroyltransferase (RXN18C3-38)
   3-isobutanoyl-4-(3-methylbutanoyl)sucrose + Isovaleryl-CoA => CoA + 3-isobutanoyl-3',4-di(3-methylbutanoyl)sucrose
   Evidence: PMID 26715757

6. sucrose-3-lauroyl-4-isovaleroyl-3'-isovaleoryltransferase (RXN18C3-35)
   3-dodecanoyl-4-(3-methylbutanoyl)sucrose + Isovaleryl-CoA => CoA + 3-dodecanoyl-3',4-di(3-methylbutanoyl)sucrose
   Evidence: PMID 26715757

7. sucrose-3-(2-methyl)butanoyl-4-isovaleroyl-3'-isovaleroyltransferase (RXN18C3-34)
   3-(2-methylbutanoyl)-4-(3-methylbutanoyl)sucrose + Isovaleryl-CoA => CoA + 3-(2-methylbutanoyl)-3',4-di(3-methylbutanoyl)sucrose
   Evidence: PMID 26715757